Prevotella_9 (cgj-tang/MAMBO_MCMC_run): Reactions with no subsystem (part 1 of 2)
Organism: an organism or community that the file does not name
263 reactions and 166 genes.

1. aminopeptidase
   H2O + H+ + met-L-ala-L ⇌ L-Alanine + L-Methionine  (cytosol_0)
   Genes: (kb|g.2934.peg.669) or ((kb|g.2934.peg.198) or (kb|g.2934.peg.217))

2. aminopeptidase
   H2O + ala-L-Thr-L ⇌ L-Alanine + L-Threonine  (cytosol_0)
   Genes: ((kb|g.2934.peg.198) or (kb|g.2934.peg.217)) or (kb|g.2934.peg.669)

3. aminopeptidase
   H2O + ala-L-glu-L ⇌ L-Glutamate + L-Alanine  (cytosol_0)
   Genes: ((kb|g.2934.peg.198) or (kb|g.2934.peg.217)) or (kb|g.2934.peg.669)

4. aminopeptidase
   H2O + gly-glu-L ⇌ L-Glutamate + Glycine  (cytosol_0)
   Genes: ((kb|g.2934.peg.198) or (kb|g.2934.peg.217)) or (kb|g.2934.peg.669)

5. 4-Hydroxy-L-glutamate:2-oxoglutarate aminotransferase, EC 2.6.1.23
   2-Oxoglutarate + 4-Hydroxy-L-glutamate ⇌ L-Glutamate + 4-Hydroxy-2-oxoglutarate  (cytosol_0)
   Genes: (kb|g.2934.peg.2366) or (kb|g.2934.peg.2241) or (kb|g.2934.peg.1587)

6. 10-Formyltetrahydrofolate:L-glutamate ligase (ADP-forming), EC 6.3.2.12, 6.3.2.17
   ATP + L-Glutamate + 10-Formyltetrahydrofolate → ADP + Phosphate + H+ + 10-Formyl-THF-L-glutamate  (cytosol_0)
   Genes: (kb|g.2934.peg.258) and (kb|g.2934.peg.258)

7. Hydrogenobyrinate  <=> Hydrogenobyrinate a,c diamide
   2 ADP + PPi + 2 L-Glutamate + Hydrogenobyrinate diamide → H2O + 2 ATP + 2 L-Glutamine + Hydrogenobyrinate  (cytosol_0)
   Genes: unknown gene

8. aminopeptidase, EC 3.4.13.18
   H2O + Gly-Gln ⇌ Glycine + L-Glutamine  (cytosol_0)
   Genes: ((kb|g.2934.peg.198) or (kb|g.2934.peg.217)) or (kb|g.2934.peg.669)

9. aminopeptidase, EC 3.4.13.18
   H2O + gly-asp-L ⇌ Glycine + L-Aspartate  (cytosol_0)
   Genes: ((kb|g.2934.peg.198) or (kb|g.2934.peg.217)) or (kb|g.2934.peg.669)

10. Gly-Cys aminopeptidase, EC 3.4.11.2
   H2O + Gly-Cys ⇌ Glycine + L-Cysteine  (cytosol_0)
   Genes: ((kb|g.2934.peg.198) or (kb|g.2934.peg.217)) or (kb|g.2934.peg.669)

11. aminopeptidase
   H2O + gly-asn-L ⇌ Glycine + L-Asparagine  (cytosol_0)
   Genes: ((kb|g.2934.peg.198) or (kb|g.2934.peg.217)) or (kb|g.2934.peg.669)

12. Gly-Leu aminopeptidase, EC 3.4.11.2
   H2O + Gly-Leu ⇌ Glycine + L-Leucine  (cytosol_0)
   Genes: ((kb|g.2934.peg.198) or (kb|g.2934.peg.217)) or (kb|g.2934.peg.669)

13. aminopeptidase, EC 3.4.13.18
   H2O + L-alanylglycine ⇌ Glycine + L-Alanine  (cytosol_0)
   Genes: ((kb|g.2934.peg.198) or (kb|g.2934.peg.217)) or (kb|g.2934.peg.669)

14. Gly-Phe aminopeptidase, EC 3.4.11.2
   H2O + Gly-Phe ⇌ Glycine + L-Phenylalanine  (cytosol_0)
   Genes: ((kb|g.2934.peg.198) or (kb|g.2934.peg.217)) or (kb|g.2934.peg.669)

15. Gly-Try aminopeptidase, EC 3.4.11.2
   H2O + Gly-Tyr ⇌ Glycine + L-Tyrosine  (cytosol_0)
   Genes: ((kb|g.2934.peg.198) or (kb|g.2934.peg.217)) or (kb|g.2934.peg.669)

16. aminopeptidase, EC 3.4.13.18
   H2O + Gly-Met ⇌ Glycine + L-Methionine  (cytosol_0)
   Genes: ((kb|g.2934.peg.198) or (kb|g.2934.peg.217)) or (kb|g.2934.peg.669)

17. GramNegativeBiomass auto biomass
   35.5403 H2O + 40.1102 ATP + 0.00309647 NAD + 0.00309647 NADP + 0.00309647 CoA + 0.00309647 FAD + 0.00309647 Pyridoxal phosphate + 0.00309647 S-Adenosyl-L-methionine + 0.219088 L-Glutamate + 0.00309647 Heme + 0.00309647 Mn2+ + 0.50987 Glycine + 0.00309647 Zn2+ + 0.427934 L-Alanine + 0.135407 GTP + 0.285438 L-Lysine + 0.200831 L-Aspartate + 0.00309647 GSH + 0.00309647 Sulfate + 0.246697 L-Arginine + 0.0841036 CTP + 0.219088 L-Glutamine + 0.179456 L-Serine + 0.00309647 TPP + 0.00309647 Cu2+ + 0.127801 L-Methionine + 0.0908319 UTP + 0.00309647 Ca2+ + 0.0472019 L-Tryptophan + 0.154519 L-Phenylalanine + 0.120677 L-Tyrosine + 0.0761465 L-Cysteine + 0.00309647 Tetrahydrofolate + 0.00309647 Cl- + 0.375389 L-Leucine + 0.0175229 dATP + 0.00309647 Putrescine + 0.0792636 L-Histidine + 0.184355 L-Proline + 0.200831 L-Asparagine + 0.00309647 Co2+ + 0.352233 L-Valine + 0.211073 L-Threonine + 0.00309647 Calomide + 0.00309647 10-Formyltetrahydrofolate + 0.00309647 K+ + 0.00309647 Riboflavin + 0.0145199 dGTP + 0.00309647 Mg + 0.00309647 Spermidine + 0.241799 L-Isoleucine + 0.00309647 5-Methyltetrahydrofolate + 0.0145199 dCTP + 0.0175229 TTP + 0.00309647 Siroheme + 0.0250106 Bactoprenyl diphosphate + 0.00309647 Fe2+ + 0.00309647 fe3 + 0.00309647 ACP + 0.00309647 2-Demethylmenaquinone 8 + 0.0250106 core oligosaccharide lipid A + 0.00309647 Menaquinone 8 + 0.010648 phosphatidylethanolamine dioctadecanoyl + 0.010648 Phosphatidylglycerol dioctadecanoyl + 0.00309647 Ubiquinone-8 + 0.0250106 Peptidoglycan polymer (n subunits) + 0.010648 Diisoheptadecanoylphosphatidylethanolamine + 0.010648 Dianteisoheptadecanoylphosphatidylethanolamine + 0.010648 Diisoheptadecanoylphosphatidylglycerol + 0.010648 Dianteisoheptadecanoylphosphatidylglycerol + 0.010648 Stearoylcardiolipin (B. subtilis) + 0.010648 Isoheptadecanoylcardiolipin (B. subtilis) + 0.010648 Anteisoheptadecanoylcardiolipin (B. subtilis) + Protein biosynthesis + DNA replication + RNA transcription → 40 ADP + 39.9969 Phosphate + 0.484604 PPi + 40 H+ + 0.00309647 Dimethylbenzimidazole + 0.00309647 Cobinamide + Biomass + 0.00309647 apo-ACP + 0.0250106 Peptidoglycan polymer (n-1 subunits)  (cytosol_0)

18. Peptidoglycan subunit synthesis
   Undecaprenyl-diphospho-N-acetylmuramoyl--N-acetylglucosamine-L-ala-D-glu-meso-2-6-diaminopimeloyl-D-ala-D-ala + Peptidoglycan polymer (n-1 subunits) ⇌ Bactoprenyl diphosphate + Peptidoglycan polymer (n subunits)  (cytosol_0)
   Genes: kb|g.2934.peg.325

19. aminopeptidase, EC 3.4.13.18
   H2O + ala-L-asp-L ⇌ L-Alanine + L-Aspartate  (cytosol_0)
   Genes: ((kb|g.2934.peg.198) or (kb|g.2934.peg.217)) or (kb|g.2934.peg.669)

20. aminopeptidase, EC 3.4.13.18
   H2O + Ala-His ⇌ L-Alanine + L-Histidine  (cytosol_0)
   Genes: ((kb|g.2934.peg.198) or (kb|g.2934.peg.217)) or (kb|g.2934.peg.669)

21. aminopeptidase, EC 3.4.13.18
   H2O + Ala-Gln ⇌ L-Alanine + L-Glutamine  (cytosol_0)
   Genes: ((kb|g.2934.peg.198) or (kb|g.2934.peg.217)) or (kb|g.2934.peg.669)

22. Lactose galactohydrolase, EC 3.2.1.108, 3.2.1.23
   H2O + LACT ⇌ D-Glucose + Galactose  (cytosol_0)
   Genes: (kb|g.2934.peg.187) or (kb|g.2934.peg.591) or (kb|g.2934.peg.1026)

23. Amylomaltase (maltohexaose), EC 2.4.1.25
   Maltose + Maltohexaose ⇌ D-Glucose + Maltoheptaose  (cytosol_0)
   Genes: kb|g.2934.peg.2424

24. beta-glucosidase (methyl-alpha-D-glucoside), EC 3.2.1.21
   H2O + alpha-Methyl-D-glucoside ⇌ D-Glucose + Methanol  (cytosol_0)
   Genes: (kb|g.2934.peg.709) or (kb|g.2934.peg.437) or (kb|g.2934.peg.930)

25. beta-glucosidase, EC 3.2.1.21
   H2O + beta-Methylglucoside ⇌ D-Glucose + Methanol  (cytosol_0)
   Genes: (kb|g.2934.peg.709) or (kb|g.2934.peg.437) or (kb|g.2934.peg.930)

26. 10-methyl-trans-undec-2-enoyl-ACP:NAD+ oxidoreductase (A-specific), EC 1.3.1.0
   NADH + H+ + 10-methyl-trans-undec-2-enoyl-ACP → NAD + 10-methyl-undecanoyl-ACP  (cytosol_0)
   Genes: kb|g.2934.peg.965

27. 10-methyl-undecanoyl-ACP:malonyl-[acyl-carrier-protein] C-acyltransferase (decarboxylating), EC 2.3.1.0
   H+ + Malonyl-acyl-carrierprotein- + 10-methyl-undecanoyl-ACP → CO2 + ACP + 12-methyl-3-oxo-tridecanoyl-ACP  (cytosol_0)
   Genes: (kb|g.2934.peg.512) and (kb|g.2934.peg.1688)

28. 2-methylpropionyl-CoA:[acyl-carrier-protein] transferase, EC 2.3.1.0
   Isobutyryl-CoA + ACP ⇌ CoA + isobutyryl-ACP  (cytosol_0)
   Genes: kb|g.2934.peg.508

29. 2-methylpropionyl-ACP:malonyl-[acyl-carrier-protein] C-acyltransferase (decarboxylating), EC 2.3.1.0
   H+ + Malonyl-acyl-carrierprotein- + isobutyryl-ACP → CO2 + ACP + 4-methyl-3-oxo-pentanoyl-ACP  (cytosol_0)
   Genes: (kb|g.2934.peg.512) and (kb|g.2934.peg.1688)

30. 13-methyl-tetra-decanoyl-ACP:[acyl-carrier-protein] transferase, EC 2.3.1.0
   CoA + 13-methyl-tetra-decanoyl-ACP ⇌ fa3coa + ACP  (cytosol_0)
   Genes: kb|g.2934.peg.508

31. isopentadecanoyl-1-acylglycerol-3-phosphate O-acyltransferase, EC 2.3.1.51
   fa3coa + 1-isopentadecanoyl-sn-glycerol 3-phosphate → CoA + 1,2-diisopentadecanoyl-sn-glycerol 3-phosphate  (cytosol_0)
   Genes: kb|g.2934.peg.966

32. isopentadecanoyl-phosphatidate cytidylyltransferase, EC 2.7.7.41
   CTP + 1,2-diisopentadecanoyl-sn-glycerol 3-phosphate ⇌ PPi + CDP-1,2-diisopentadecanoylglycerol  (cytosol_0)
   Genes: kb|g.2934.peg.10

33. isopentadecanoyl-CDPdiacylglycerol-serine O-phosphatidyltransferase, EC 2.7.8.8
   L-Serine + CDP-1,2-diisopentadecanoylglycerol → CMP + H+ + Diisopentadecanoylphosphatidylserine  (cytosol_0)
   Genes: kb|g.2934.peg.1834

34. isopentadecanoyl-phosphatidylserine decarboxylase, EC 4.1.1.65
   2 H+ + Diisopentadecanoylphosphatidylserine ⇌ CO2 + Diisopentadecanoylphosphatidylethanolamine  (cytosol_0)
   Genes: kb|g.2934.peg.1057

35. isopentadecanoyl-CDPdiacylglycerol:sn-glycerol-3-phosphate 3-phosphatidyltransferase, EC 2.7.8.5
   Glycerol-3-phosphate + CDP-1,2-diisopentadecanoylglycerol ⇌ CMP + Diisopentadecanoylphosphatidylglycerophosphate  (cytosol_0)
   Genes: kb|g.2934.peg.1277

36. isopentadecanoyl-Phosphatidylglycerophosphate phosphohydrolase, EC 3.1.3.27
   H2O + Diisopentadecanoylphosphatidylglycerophosphate → Phosphate + H+ + Diisopentadecanoylphosphatidylglycerol  (cytosol_0)
   Genes: kb|g.2934.peg.1041

37. isopentadecanoyl-cardiolipin synthase
   2 Diisopentadecanoylphosphatidylglycerol ⇌ Glycerol + Isopentadecanoylcardiolipin (B. subtilis)  (cytosol_0)
   Genes: (kb|g.2934.peg.863) or (kb|g.2934.peg.1304)

38. palmitoyl-cardiolipin synthase
   2 Phosphatidylglycerol dihexadecanoyl ⇌ Glycerol + Palmitoylcardiolipin (B. subtilis)  (cytosol_0)
   Genes: (kb|g.2934.peg.863) or (kb|g.2934.peg.1304)

39. isoheptadecanoyl-cardiolipin synthase
   2 Diisoheptadecanoylphosphatidylglycerol ⇌ Glycerol + Isoheptadecanoylcardiolipin (B. subtilis)  (cytosol_0)
   Genes: (kb|g.2934.peg.863) or (kb|g.2934.peg.1304)

40. Glycerophosphodiester phosphodiesterase (Glycerophosphoglycerol), EC 3.1.4.46
   H2O + Glycerophosphoglycerol ⇌ Glycerol-3-phosphate + Glycerol  (cytosol_0)
   Genes: kb|g.2934.peg.1787

41. isoheptadecanoyl-CDPdiacylglycerol:sn-glycerol-3-phosphate 3-phosphatidyltransferase, EC 2.7.8.5
   Glycerol-3-phosphate + CDP-1,2-diisoheptadecanoylglycerol ⇌ CMP + Diisoheptadecanoylphosphatidylglycerophosphate  (cytosol_0)
   Genes: kb|g.2934.peg.1277

42. isoheptadecanoyl-Phosphatidylglycerophosphate phosphohydrolase, EC 3.1.3.27
   H2O + Diisoheptadecanoylphosphatidylglycerophosphate → Phosphate + H+ + Diisoheptadecanoylphosphatidylglycerol  (cytosol_0)
   Genes: kb|g.2934.peg.1041

43. Phosphatidylglycerol synthase (n-C16:0), EC 2.7.8.5
   Glycerol-3-phosphate + CDP-1,2-dihexadecanoylglycerol ⇌ CMP + Phosphatidylglycerophosphate dihexadecanoyl  (cytosol_0)
   Genes: kb|g.2934.peg.1277

44. phosphatidylglycerol phosphate phosphatase (n-C16:0), EC 3.1.3.27
   H2O + Phosphatidylglycerophosphate dihexadecanoyl → Phosphate + H+ + Phosphatidylglycerol dihexadecanoyl  (cytosol_0)
   Genes: kb|g.2934.peg.1041

45. anteisopentadecanoyl-CDPdiacylglycerol:sn-glycerol-3-phosphate 3-phosphatidyltransferase, EC 2.7.8.5
   Glycerol-3-phosphate + CDP-1,2-dianteisopentadecanoylglycerol ⇌ CMP + Dianteisopentadecanoylphosphatidylglycerophosphate  (cytosol_0)
   Genes: kb|g.2934.peg.1277

46. anteisopentadecanoyl-Phosphatidylglycerophosphate phosphohydrolase, EC 3.1.3.27
   H2O + Dianteisopentadecanoylphosphatidylglycerophosphate → Phosphate + H+ + Dianteisopentadecanoylphosphatidylglycerol  (cytosol_0)
   Genes: kb|g.2934.peg.1041

47. anteisopentadecanoyl-cardiolipin synthase
   2 Dianteisopentadecanoylphosphatidylglycerol ⇌ Glycerol + Anteisopentadecanoylcardiolipin (B. subtilis)  (cytosol_0)
   Genes: (kb|g.2934.peg.863) or (kb|g.2934.peg.1304)

48. anteisoheptadecanoyl-cardiolipin synthase
   2 Dianteisoheptadecanoylphosphatidylglycerol ⇌ Glycerol + Anteisoheptadecanoylcardiolipin (B. subtilis)  (cytosol_0)
   Genes: (kb|g.2934.peg.863) or (kb|g.2934.peg.1304)

49. myristoyl-cardiolipin synthase
   2 Phosphatidylglycerol ditetradecanoyl ⇌ Glycerol + Myristoylcardiolipin (B. subtilis)  (cytosol_0)
   Genes: (kb|g.2934.peg.863) or (kb|g.2934.peg.1304)

50. isohexadecanoyl-cardiolipin synthase
   2 Diisohexadecanoylphosphatidylglycerol ⇌ Glycerol + Isohexadecanoylcardiolipin (B. subtilis)  (cytosol_0)
   Genes: (kb|g.2934.peg.863) or (kb|g.2934.peg.1304)

51. isotetradecanoyl-cardiolipin synthase
   2 Diisotetradecanoylphosphatidylglycerol ⇌ Glycerol + Isotetradecanoylcardiolipin (B. subtilis)  (cytosol_0)
   Genes: (kb|g.2934.peg.863) or (kb|g.2934.peg.1304)

52. stearoyl-cardiolipin synthase
   2 Phosphatidylglycerol dioctadecanoyl ⇌ Glycerol + Stearoylcardiolipin (B. subtilis)  (cytosol_0)
   Genes: (kb|g.2934.peg.863) or (kb|g.2934.peg.1304)

53. Phosphatidylglycerol synthase (n-C18:1), EC 2.7.8.5
   Glycerol-3-phosphate + CDP-1,2-dioctadec-11-enoylglycerol ⇌ CMP + Phosphatidylglycerophosphate dioctadec-11-enoyl  (cytosol_0)
   Genes: kb|g.2934.peg.1277

54. phosphatidylglycerol phosphate phosphatase (n-C18:1), EC 3.1.3.27
   H2O + Phosphatidylglycerophosphate dioctadec-11-enoyl → Phosphate + H+ + Phosphatidylglycerol dioctadec-11-enoyl  (cytosol_0)
   Genes: kb|g.2934.peg.1041

55. Phosphatidylglycerol synthase (n-C14:1), EC 2.7.8.5
   Glycerol-3-phosphate + CDP-1,2-ditetradec-7-enoylglycerol ⇌ CMP + Phosphatidylglycerophosphate ditetradec-7-enoyl  (cytosol_0)
   Genes: kb|g.2934.peg.1277

56. phosphatidylglycerol phosphate phosphatase (n-C14:1), EC 3.1.3.27
   H2O + Phosphatidylglycerophosphate ditetradec-7-enoyl → Phosphate + H+ + Phosphatidylglycerol ditetradec-7-enoyl  (cytosol_0)
   Genes: kb|g.2934.peg.1041

57. Phosphatidylglycerol synthase (n-C18:0), EC 2.7.8.5
   Glycerol-3-phosphate + CDP-1,2-dioctadecanoylglycerol ⇌ CMP + Phosphatidylglycerophosphate dioctadecanoyl  (cytosol_0)
   Genes: kb|g.2934.peg.1277

58. phosphatidylglycerol phosphate phosphatase (n-C18:0), EC 3.1.3.27
   H2O + Phosphatidylglycerophosphate dioctadecanoyl → Phosphate + H+ + Phosphatidylglycerol dioctadecanoyl  (cytosol_0)
   Genes: kb|g.2934.peg.1041

59. isohexadecanoyl-CDPdiacylglycerol:sn-glycerol-3-phosphate 3-phosphatidyltransferase, EC 2.7.8.5
   Glycerol-3-phosphate + CDP-1,2-diisohexadecanoylglycerol ⇌ CMP + Diisohexadecanoylphosphatidylglycerophosphate  (cytosol_0)
   Genes: kb|g.2934.peg.1277

60. isohexadecanoyl-Phosphatidylglycerophosphate phosphohydrolase, EC 3.1.3.27
   H2O + Diisohexadecanoylphosphatidylglycerophosphate → Phosphate + H+ + Diisohexadecanoylphosphatidylglycerol  (cytosol_0)
   Genes: kb|g.2934.peg.1041

61. Phosphatidylglycerol synthase (n-C12:0), EC 2.7.8.5
   Glycerol-3-phosphate + CDP-1,2-didodecanoylglycerol ⇌ CMP + Phosphatidylglycerophosphate didodecanoyl  (cytosol_0)
   Genes: kb|g.2934.peg.1277

62. phosphatidylglycerol phosphate phosphatase (n-C14:0), EC 3.1.3.27
   H2O + Phosphatidylglycerophosphate didodecanoyl → Phosphate + H+ + Phosphatidylglycerol didodecanoyl  (cytosol_0)
   Genes: kb|g.2934.peg.1041

63. isotetradecanoyl-CDPdiacylglycerol:sn-glycerol-3-phosphate 3-phosphatidyltransferase, EC 2.7.8.5
   Glycerol-3-phosphate + CDP-1,2-diisotetradecanoylglycerol ⇌ CMP + Diisotetradecanoylphosphatidylglycerophosphate  (cytosol_0)
   Genes: kb|g.2934.peg.1277

64. isotetradecanoyl-Phosphatidylglycerophosphate phosphohydrolase, EC 3.1.3.27
   H2O + Diisotetradecanoylphosphatidylglycerophosphate → Phosphate + H+ + Diisotetradecanoylphosphatidylglycerol  (cytosol_0)
   Genes: kb|g.2934.peg.1041

65. Phosphatidylglycerol synthase (n-C16:1), EC 2.7.8.5
   Glycerol-3-phosphate + CDP-1,2-dihexadec-9-enoylglycerol ⇌ CMP + Phosphatidylglycerophosphate dihexadec-9-enoyl  (cytosol_0)
   Genes: kb|g.2934.peg.1277

66. phosphatidylglycerol phosphate phosphatase (n-C16:1), EC 3.1.3.27
   H2O + Phosphatidylglycerophosphate dihexadec-9-enoyl → Phosphate + H+ + Phosphatidylglycerol dihexadec-9-enoyl  (cytosol_0)
   Genes: kb|g.2934.peg.1041

67. Phosphatidylglycerol synthase (n-C14:0), EC 2.7.8.5
   Glycerol-3-phosphate + CDP-1,2-ditetradecanoylglycerol ⇌ CMP + Phosphatidylglycerophosphate ditetradecanoyl  (cytosol_0)
   Genes: kb|g.2934.peg.1277

68. phosphatidylglycerol phosphate phosphatase (n-C14:0), EC 3.1.3.27
   H2O + Phosphatidylglycerophosphate ditetradecanoyl → Phosphate + H+ + Phosphatidylglycerol ditetradecanoyl  (cytosol_0)
   Genes: kb|g.2934.peg.1041

69. anteisoheptadecanoyl-CDPdiacylglycerol:sn-glycerol-3-phosphate 3-phosphatidyltransferase, EC 2.7.8.5
   Glycerol-3-phosphate + CDP-1,2-dianteisoheptadecanoylglycerol ⇌ CMP + Dianteisoheptadecanoylphosphatidylglycerophosphate  (cytosol_0)
   Genes: kb|g.2934.peg.1277

70. anteisoheptadecanoyl-Phosphatidylglycerophosphate phosphohydrolase, EC 3.1.3.27
   H2O + Dianteisoheptadecanoylphosphatidylglycerophosphate → Phosphate + H+ + Dianteisoheptadecanoylphosphatidylglycerol  (cytosol_0)
   Genes: kb|g.2934.peg.1041

71. anteisoheptadecanoyl-glycerol-3-phosphate O-acyltransferase, EC 2.3.1.15
   Glycerol-3-phosphate + fa12coa → CoA + 1-anteisoheptadecanoyl-sn-glycerol 3-phosphate  (cytosol_0)
   Genes: unknown gene

72. anteisoheptadecanoyl-1-acylglycerol-3-phosphate O-acyltransferase, EC 2.3.1.51
   fa12coa + 1-anteisoheptadecanoyl-sn-glycerol 3-phosphate → CoA + 1,2-dianteisoheptadecanoyl-sn-glycerol 3-phosphate  (cytosol_0)
   Genes: kb|g.2934.peg.966

73. anteisoheptadecanoyl-phosphatidate cytidylyltransferase, EC 2.7.7.41
   CTP + 1,2-dianteisoheptadecanoyl-sn-glycerol 3-phosphate ⇌ PPi + CDP-1,2-dianteisoheptadecanoylglycerol  (cytosol_0)
   Genes: kb|g.2934.peg.10

74. anteisoheptadecanoyl-CDPdiacylglycerol-serine O-phosphatidyltransferase, EC 2.7.8.8
   L-Serine + CDP-1,2-dianteisoheptadecanoylglycerol → CMP + H+ + Dianteisoheptadecanoylphosphatidylserine  (cytosol_0)
   Genes: kb|g.2934.peg.1834

75. anteisoheptadecanoyl-phosphatidylserine decarboxylase, EC 4.1.1.65
   2 H+ + Dianteisoheptadecanoylphosphatidylserine ⇌ CO2 + Dianteisoheptadecanoylphosphatidylethanolamine  (cytosol_0)
   Genes: kb|g.2934.peg.1057

76. Lysophospholipase L1 (2-acylglycerophosphotidate, n-C18:0) (periplasm), EC 3.1.1.5
   H+ + Glycerol-3-phosphate + ocdca → H2O + 1-octadecanoyl-sn-glycerol 3-phosphate  (cytosol_0)
   Genes: unknown gene

77. 1-octadecanoyl-sn-glycerol 3-phosphate O-acyltransferase (n-C18:0), EC 2.3.1.51
   Octadecanoyl-ACP + 1-octadecanoyl-sn-glycerol 3-phosphate → ACP + 1,2-dioctadecanoyl-sn-glycerol 3-phosphate  (cytosol_0)
   Genes: kb|g.2934.peg.966

78. 14-methyl-hexa-decanoyl-ACP:[acyl-carrier-protein] transferase, EC 2.3.1.0
   CoA + 14-methyl-hexa-decanoyl-ACP ⇌ fa12coa + ACP  (cytosol_0)
   Genes: kb|g.2934.peg.508

79. stearyl-ACP:[acyl-carrier-protein] transferase, EC 2.3.1.3
   CoA + Octodecanoyl-ACP ⇌ strcoa + ACP  (cytosol_0)
   Genes: kb|g.2934.peg.508

80. stearoyl-1-acylglycerol-3-phosphate O-acyltransferase, EC 2.3.1.51
   strcoa + 1-octadecanoyl-sn-glycerol 3-phosphate → CoA + 1,2-dioctadecanoyl-sn-glycerol 3-phosphate  (cytosol_0)
   Genes: kb|g.2934.peg.966

81. CDP-diacylglycerol synthetase (n-C18:0), EC 2.7.7.41
   CTP + 1,2-dioctadecanoyl-sn-glycerol 3-phosphate ⇌ PPi + CDP-1,2-dioctadecanoylglycerol  (cytosol_0)
   Genes: kb|g.2934.peg.10

82. Phosphatidylserine syntase (n-C18:0), EC 2.7.8.8
   L-Serine + CDP-1,2-dioctadecanoylglycerol → CMP + H+ + phosphatidylserine dioctadecanoyl  (cytosol_0)
   Genes: kb|g.2934.peg.1834

83. Phosphatidylserine decarboxylase (n-C18:0), EC 4.1.1.65
   2 H+ + phosphatidylserine dioctadecanoyl ⇌ CO2 + phosphatidylethanolamine dioctadecanoyl  (cytosol_0)
   Genes: kb|g.2934.peg.1057

84. 3-methylbutanoyl-CoA:[acyl-carrier-protein] transferase, EC 2.3.1.0
   Isovaleryl-CoA + ACP ⇌ CoA + isovaleryl-ACP  (cytosol_0)
   Genes: kb|g.2934.peg.508

85. 3-methylbutanoyl-ACP:malonyl-[acyl-carrier-protein] C-acyltransferase (decarboxylating), EC 2.3.1.0
   H+ + Malonyl-acyl-carrierprotein- + isovaleryl-ACP → CO2 + ACP + 5-methyl-3-oxo-hexanoyl-ACP  (cytosol_0)
   Genes: (kb|g.2934.peg.512) and (kb|g.2934.peg.1688)

86. 14-methyl-pentadecanoyl-ACP:[acyl-carrier-protein] transferase, EC 2.3.1.0
   CoA + 14-methyl-pentadecanoyl-ACP ⇌ fa6coa + ACP  (cytosol_0)
   Genes: kb|g.2934.peg.508

87. isohexadecanoyl-1-acylglycerol-3-phosphate O-acyltransferase, EC 2.3.1.51
   fa6coa + 1-isohexadecanoyl-sn-glycerol 3-phosphate → CoA + 1,2-diisohexadecanoyl-sn-glycerol 3-phosphate  (cytosol_0)
   Genes: kb|g.2934.peg.966

88. isohexadecanoyl-phosphatidate cytidylyltransferase, EC 2.7.7.41
   CTP + 1,2-diisohexadecanoyl-sn-glycerol 3-phosphate ⇌ PPi + CDP-1,2-diisohexadecanoylglycerol  (cytosol_0)
   Genes: kb|g.2934.peg.10

89. isohexadecanoyl-CDPdiacylglycerol-serine O-phosphatidyltransferase, EC 2.7.8.8
   L-Serine + CDP-1,2-diisohexadecanoylglycerol → CMP + H+ + Diisohexadecanoylphosphatidylserine  (cytosol_0)
   Genes: kb|g.2934.peg.1834

90. isohexadecanoyl-phosphatidylserine decarboxylase, EC 4.1.1.65
   2 H+ + Diisohexadecanoylphosphatidylserine ⇌ CO2 + Diisohexadecanoylphosphatidylethanolamine  (cytosol_0)
   Genes: kb|g.2934.peg.1057

91. 12-methyl-tridecanoyl-ACP:[acyl-carrier-protein] transferase, EC 2.3.1.0
   CoA + 12-methyl-tridecanoyl-ACP ⇌ fa1coa + ACP  (cytosol_0)
   Genes: kb|g.2934.peg.508

92. isotetradecanoyl-1-acylglycerol-3-phosphate O-acyltransferase, EC 2.3.1.51
   fa1coa + 1-isotetradecanoyl-sn-glycerol 3-phosphate → CoA + 1,2-diisotetradecanoyl-sn-glycerol 3-phosphate  (cytosol_0)
   Genes: kb|g.2934.peg.966

93. isotetradecanoyl-phosphatidate cytidylyltransferase, EC 2.7.7.41
   CTP + 1,2-diisotetradecanoyl-sn-glycerol 3-phosphate ⇌ PPi + CDP-1,2-diisotetradecanoylglycerol  (cytosol_0)
   Genes: kb|g.2934.peg.10

94. isotetradecanoyl-CDPdiacylglycerol-serine O-phosphatidyltransferase, EC 2.7.8.8
   L-Serine + CDP-1,2-diisotetradecanoylglycerol → CMP + H+ + Diisotetradecanoylphosphatidylserine  (cytosol_0)
   Genes: kb|g.2934.peg.1834

95. isotetradecanoyl-phosphatidylserine decarboxylase, EC 4.1.1.65
   2 H+ + Diisotetradecanoylphosphatidylserine ⇌ CO2 + Diisotetradecanoylphosphatidylethanolamine  (cytosol_0)
   Genes: kb|g.2934.peg.1057

96. 12-methyl-tetra-decanoyl-ACP:[acyl-carrier-protein] transferase, EC 2.3.1.0
   CoA + 12-methyl-tetra-decanoyl-ACP ⇌ fa4coa + ACP  (cytosol_0)
   Genes: kb|g.2934.peg.508

97. anteisopentadecanoyl-1-acylglycerol-3-phosphate O-acyltransferase, EC 2.3.1.51
   fa4coa + 1-anteisopentadecanoyl-sn-glycerol 3-phosphate → CoA + 1,2-dianteisopentadecanoyl-sn-glycerol 3-phosphate  (cytosol_0)
   Genes: kb|g.2934.peg.966

98. anteisopentadecanoyl-phosphatidate cytidylyltransferase, EC 2.7.7.41
   CTP + 1,2-dianteisopentadecanoyl-sn-glycerol 3-phosphate ⇌ PPi + CDP-1,2-dianteisopentadecanoylglycerol  (cytosol_0)
   Genes: kb|g.2934.peg.10

99. anteisopentadecanoyl-CDPdiacylglycerol-serine O-phosphatidyltransferase, EC 2.7.8.8
   L-Serine + CDP-1,2-dianteisopentadecanoylglycerol → CMP + H+ + Dianteisopentadecanoylphosphatidylserine  (cytosol_0)
   Genes: kb|g.2934.peg.1834

100. anteisopentadecanoyl-phosphatidylserine decarboxylase, EC 4.1.1.65
   2 H+ + Dianteisopentadecanoylphosphatidylserine ⇌ CO2 + Dianteisopentadecanoylphosphatidylethanolamine  (cytosol_0)
   Genes: kb|g.2934.peg.1057

101. 2-methylbutanoyl-CoA:[acyl-carrier-protein] transferase, EC 2.3.1.0
   2-Methylbutyryl-CoA + ACP ⇌ CoA + 2-methylbutyryl-ACP  (cytosol_0)
   Genes: kb|g.2934.peg.508

102. 4-methyl-3-oxo-hexanoyl-ACP:malonyl-[acyl-carrier-protein] C-acyltransferase (decarboxylating), EC 2.3.1.0
   H+ + Malonyl-acyl-carrierprotein- + 2-methylbutyryl-ACP → CO2 + ACP + 4-methyl-3-oxo-hexanoyl-ACP  (cytosol_0)
   Genes: (kb|g.2934.peg.512) and (kb|g.2934.peg.1688)

103. tetradecanoyl-ACP:[acyl-carrier-protein] transferase
   CoA + Myristoyl-ACP ⇌ Myristoyl-CoA + ACP  (cytosol_0)
   Genes: kb|g.2934.peg.508

104. myristoyl-1-acylglycerol-3-phosphate O-acyltransferase, EC 2.3.1.51
   Myristoyl-CoA + 1-tetradecanoyl-sn-glycerol 3-phosphate → CoA + 1,2-ditetradecanoyl-sn-glycerol 3-phosphate  (cytosol_0)
   Genes: kb|g.2934.peg.966

105. CDP-diacylglycerol synthetase (n-C14:0), EC 2.7.7.41
   CTP + 1,2-ditetradecanoyl-sn-glycerol 3-phosphate ⇌ PPi + CDP-1,2-ditetradecanoylglycerol  (cytosol_0)
   Genes: kb|g.2934.peg.10

106. Phosphatidylserine syntase (n-C14:0), EC 2.7.8.8
   L-Serine + CDP-1,2-ditetradecanoylglycerol → CMP + H+ + phosphatidylserine ditetradecanoyl  (cytosol_0)
   Genes: kb|g.2934.peg.1834

107. Phosphatidylserine decarboxylase (n-C14:0), EC 4.1.1.65
   2 H+ + phosphatidylserine ditetradecanoyl ⇌ CO2 + phosphatidylethanolamine ditetradecanoyl  (cytosol_0)
   Genes: kb|g.2934.peg.1057

108. 15-methyl-hexa-decanoyl-ACP:[acyl-carrier-protein] transferase, EC 2.3.1.0
   CoA + 15-methyl-hexa-decanoyl-ACP ⇌ fa11coa + ACP  (cytosol_0)
   Genes: kb|g.2934.peg.508

109. isoheptadecanoyl-1-acylglycerol-3-phosphate O-acyltransferase, EC 2.3.1.51
   fa11coa + 1-isoheptadecanoyl-sn-glycerol 3-phosphate → CoA + 1,2-diisoheptadecanoyl-sn-glycerol 3-phosphate  (cytosol_0)
   Genes: kb|g.2934.peg.966

110. isoheptadecanoyl-phosphatidate cytidylyltransferase, EC 2.7.7.41
   CTP + 1,2-diisoheptadecanoyl-sn-glycerol 3-phosphate ⇌ PPi + CDP-1,2-diisoheptadecanoylglycerol  (cytosol_0)
   Genes: kb|g.2934.peg.10

111. isoheptadecanoyl-CDPdiacylglycerol-serine O-phosphatidyltransferase, EC 2.7.8.8
   L-Serine + CDP-1,2-diisoheptadecanoylglycerol → CMP + H+ + Diisoheptadecanoylphosphatidylserine  (cytosol_0)
   Genes: kb|g.2934.peg.1834

112. isoheptadecanoyl-phosphatidylserine decarboxylase, EC 4.1.1.65
   2 H+ + Diisoheptadecanoylphosphatidylserine ⇌ CO2 + Diisoheptadecanoylphosphatidylethanolamine  (cytosol_0)
   Genes: kb|g.2934.peg.1057

113. isoheptadecanoyl-glycerol-3-phosphate O-acyltransferase, EC 2.3.1.15
   Glycerol-3-phosphate + fa11coa → CoA + 1-isoheptadecanoyl-sn-glycerol 3-phosphate  (cytosol_0)
   Genes: unknown gene

114. 4-methyl-3-oxo-hexanoyl-ACP:NADP+ oxidoreductase, EC 1.1.1.0
   NADPH + H+ + 4-methyl-3-oxo-hexanoyl-ACP ⇌ NADP + 4-methyl-3-hydroxy-hexanoyl-ACP  (cytosol_0)
   Genes: kb|g.2934.peg.1136

115. 4-methyl-3-hydroxy-hexanoyl-ACP hydro-lyase, EC 4.2.1.0
   4-methyl-3-hydroxy-hexanoyl-ACP → H2O + 4-methyl-trans-hex-2-enoyl-ACP  (cytosol_0)
   Genes: unknown gene

116. 4-methyl-trans-hex-2-enoyl-ACP:NAD+ oxidoreductase (A-specific), EC 1.3.1.0
   NADH + H+ + 4-methyl-trans-hex-2-enoyl-ACP → NAD + 4-methyl-hexanoyl-ACP  (cytosol_0)
   Genes: kb|g.2934.peg.965

117. 4-methyl-hexanoyl-ACP:malonyl-[acyl-carrier-protein] C-acyltransferase (decarboxylating), EC 2.3.1.0
   H+ + Malonyl-acyl-carrierprotein- + 4-methyl-hexanoyl-ACP → CO2 + ACP + 6-methyl-3-oxo-octanoyl-ACP  (cytosol_0)
   Genes: (kb|g.2934.peg.512) and (kb|g.2934.peg.1688)

118. 6-methyl-3-oxo-octanoyl-ACP:NADP+ oxidoreductase, EC 1.1.1.0
   NADPH + H+ + 6-methyl-3-oxo-octanoyl-ACP ⇌ NADP + 6-methyl-3-hydroxy-octanoyl-ACP  (cytosol_0)
   Genes: kb|g.2934.peg.1136

119. 6-methyl-3-hydroxy-octanoyl-ACP hydro-lyase, EC 4.2.1.0
   6-methyl-3-hydroxy-octanoyl-ACP → H2O + 6-methyl-trans-oct-2-enoyl-ACP  (cytosol_0)
   Genes: unknown gene

120. 6-methyl-trans-oct-2-enoyl-ACP:NAD+ oxidoreductase (A-specific), EC 1.3.1.0
   NADH + H+ + 6-methyl-trans-oct-2-enoyl-ACP → NAD + 6-methyl-octanoyl-ACP  (cytosol_0)
   Genes: kb|g.2934.peg.965

121. 6-methyl-octanoyl-ACP:malonyl-[acyl-carrier-protein] C-acyltransferase (decarboxylating), EC 2.3.1.0
   H+ + Malonyl-acyl-carrierprotein- + 6-methyl-octanoyl-ACP → CO2 + ACP + 8-methyl-3-oxo-decanoyl-ACP  (cytosol_0)
   Genes: (kb|g.2934.peg.512) and (kb|g.2934.peg.1688)

122. 8-methyl-3-oxo-decanoyl-ACP:NADP+ oxidoreductase, EC 1.1.1.0
   NADPH + H+ + 8-methyl-3-oxo-decanoyl-ACP ⇌ NADP + 8-methyl-3-hydroxy-decanoyl-ACP  (cytosol_0)
   Genes: kb|g.2934.peg.1136

123. 8-methyl-3-hydroxy-decanoyl-ACP hydro-lyase, EC 4.2.1.0
   8-methyl-3-hydroxy-decanoyl-ACP → H2O + 8-methyl-trans-dec-2-enoyl-ACP  (cytosol_0)
   Genes: unknown gene

124. 8-methyl-trans-dec-2-enoyl-ACP:NAD+ oxidoreductase (A-specific), EC 1.3.1.0
   NADH + H+ + 8-methyl-trans-dec-2-enoyl-ACP → NAD + 8-methyl-decanoyl-ACP  (cytosol_0)
   Genes: kb|g.2934.peg.965

125. 8-methyl-decanoyl-ACP:malonyl-[acyl-carrier-protein] C-acyltransferase (decarboxylating), EC 2.3.1.0
   H+ + Malonyl-acyl-carrierprotein- + 8-methyl-decanoyl-ACP → CO2 + ACP + 10-methyl-3-oxo-dodecanoyl-ACP  (cytosol_0)
   Genes: (kb|g.2934.peg.512) and (kb|g.2934.peg.1688)

126. 10-methyl-3-oxo-dodecanoyl-ACP:NADP+ oxidoreductase, EC 1.1.1.0
   NADPH + H+ + 10-methyl-3-oxo-dodecanoyl-ACP ⇌ NADP + 10-methyl-3-hydroxy-dodecanoyl-ACP  (cytosol_0)
   Genes: kb|g.2934.peg.1136

127. 10-methyl-3-hydroxy-dodecanoyl-ACP hydro-lyase, EC 4.2.1.0
   10-methyl-3-hydroxy-dodecanoyl-ACP → H2O + 10-methyl-trans-dodec-2-enoyl-ACP  (cytosol_0)
   Genes: unknown gene

128. 10-methyl-trans-dodec-2-enoyl-ACP:NAD+ oxidoreductase (A-specific), EC 1.3.1.0
   NADH + H+ + 10-methyl-trans-dodec-2-enoyl-ACP → NAD + 10-methyl-dodecanoyl-ACP  (cytosol_0)
   Genes: kb|g.2934.peg.965

129. 10-methyl-dodecanoyl-ACP:malonyl-[acyl-carrier-protein] C-acyltransferase (decarboxylating), EC 2.3.1.0
   H+ + Malonyl-acyl-carrierprotein- + 10-methyl-dodecanoyl-ACP → CO2 + ACP + 12-methyl-3-oxo-tetra-decanoyl-ACP  (cytosol_0)
   Genes: (kb|g.2934.peg.512) and (kb|g.2934.peg.1688)

130. 12-methyl-3-oxo-tetra-decanoyl-ACP:NADP+ oxidoreductase, EC 1.1.1.0
   NADPH + H+ + 12-methyl-3-oxo-tetra-decanoyl-ACP ⇌ NADP + 12-methyl-3-hydroxy-tetra-decanoyl-ACP  (cytosol_0)
   Genes: kb|g.2934.peg.1136